filtered-Reactions.tbl (DriesClose/Validation-PaRMMoSaHN): fatty acid elongation -- saturated
Organism: an organism or community that the file does not name
18 reactions and 2 genes.

- H+ + Octanoyl-ACP + Malonyl-acyl-carrierprotein- → CO2 + 3-oxodecanoyl-acp + ACP in the cytosol. Octanoyl-[acyl-carrier protein]:malonyl-[acyl-carrier-protein] C-acyltransferase (decarboxylating) (EC 2.3.1.179, 2.3.1.41), encoded by BPNJPA_01105 or BPNJPA_01130.
- H+ + Malonyl-acyl-carrierprotein- + Myristoyl-ACP → CO2 + ACP + 3-oxohexadecanoyl-acp in the cytosol. Tetradecanoyl-[acyl-carrier protein]:malonyl-[acyl-carrier-protein] C-acyltransferase (decarboxylating) (EC 2.3.1.179, 2.3.1.41), encoded by BPNJPA_01105 or BPNJPA_01130.
- H+ + Malonyl-acyl-carrierprotein- + Dodecanoyl-ACP → CO2 + ACP + 3-oxotetradecanoyl-acp in the cytosol. dodecanoyl-[acyl-carrier-protein]:malonyl-[acyl-carrier-protein] C-acyltransferase (decarboxylating) (EC 2.3.1.179, 2.3.1.41), encoded by BPNJPA_01105 or BPNJPA_01130.
- H+ + Malonyl-acyl-carrierprotein- + Butyryl-ACP → CO2 + ACP + 3-Oxohexanoyl-[acp] in the cytosol. butyryl-[acyl-carrier protein]:malonyl-[acyl-carrier-protein] C-acyltransferase (decarboxylating) (EC 2.3.1.179, 2.3.1.41), encoded by BPNJPA_01105 or BPNJPA_01130.
- H+ + Malonyl-acyl-carrierprotein- + Decanoyl-ACP → CO2 + ACP + 3-oxododecanoyl-acp in the cytosol. Decanoyl-[acyl-carrier protein]:malonyl-[acyl-carrier-protein] C-acyltransferase (decarboxylating) (EC 2.3.1.179, 2.3.1.41), encoded by BPNJPA_01105 or BPNJPA_01130.
- H+ + Malonyl-acyl-carrierprotein- + Hexanoyl-ACP → CO2 + ACP + 3-oxooctanoyl-acp in the cytosol. hexanoyl-[acyl-carrier protein]:malonyl-[acyl-carrier-protein] C-acyltransferase (decarboxylating) (EC 2.3.1.179, 2.3.1.41), encoded by BPNJPA_01105 or BPNJPA_01130.
- H+ + Malonyl-acyl-carrierprotein- + cis-dec-3-enoyl-[acyl-carrier protein] → CO2 + ACP + 3-oxo-cis-dodec-5-enoyl-[acyl-carrier protein] in the cytosol. 3-oxoacyl-[acyl-carrier-protein] synthase (n-C12:1) (EC 2.3.1.179, 2.3.1.41), encoded by BPNJPA_01105.
- H+ + Malonyl-acyl-carrierprotein- + cis-dodec-5-enoyl-[acyl-carrier protein] → CO2 + ACP + 3-oxo-cis-myristol-7-eoyl-[acyl-carrier protein] in the cytosol. 3-oxoacyl-[acyl-carrier-protein] synthase (n-C14:1) (EC 2.3.1.179, 2.3.1.41), encoded by BPNJPA_01105.
- H+ + Malonyl-acyl-carrierprotein- + Tetradecenoyl-ACP → CO2 + ACP + 3-oxo-cis-palm-9-eoyl-[acyl-carrier protein] in the cytosol. 3-oxoacyl-[acyl-carrier-protein] synthase (n-C16:1) (EC 2.3.1.179, 2.3.1.41), encoded by BPNJPA_01105.
- H+ + Malonyl-acyl-carrierprotein- + Palmitoyl-ACP → CO2 + ACP + 3-Oxooctadecanoyl-[acyl-carrier protein] in the cytosol. 3-oxoacyl-[acyl-carrier-protein] synthase (n-C18:0) (EC 2.3.1.179, 2.3.1.41), encoded by BPNJPA_01105.
- H+ + Malonyl-acyl-carrierprotein- + Hexadecenoyl-ACP → CO2 + ACP + 3-oxo-cis-vacc-11-enoyl-[acyl-carrier protein] in the cytosol. 3-oxoacyl-[acyl-carrier-protein] synthase (n-C18:1) (EC 2.3.1.179, 2.3.1.41), encoded by BPNJPA_01105.
- 12 H+ + 8 NADPH + 4 Malonyl-acyl-carrierprotein- + Iso-C6:0 ACP → 4 CO2 + 4 H2O + 8 NADP + 4 ACP + Iso-C14:0 ACP in the cytosol. b-ketoacyl synthetase (Iso-C14:0) (EC 2.3.1.179, 2.3.1.41), encoded by BPNJPA_01105.
- 12 H+ + 8 NADPH + 4 Malonyl-acyl-carrierprotein- + Iso-C7:0 ACP → 4 CO2 + 4 H2O + 8 NADP + 4 ACP + iso-C15:0 ACP in the cytosol. b-ketoacyl synthetase (Iso-C15:0) (EC 2.3.1.179, 2.3.1.41), encoded by BPNJPA_01105.
- 15 H+ + 10 NADPH + 5 Malonyl-acyl-carrierprotein- + Fatty Acid (n-C5:0 ACP) → 5 CO2 + 5 H2O + 10 NADP + 5 ACP + pentadecanoyl-ACP (n-C15:0ACP) in the cytosol. b-ketoacyl synthetase (C15:0) (EC 2.3.1.179, 2.3.1.41), encoded by BPNJPA_01105.
- 15 H+ + 10 NADPH + 5 Malonyl-acyl-carrierprotein- + Iso-C6:0 ACP → 5 CO2 + 5 H2O + 10 NADP + 5 ACP + Iso-C16:0 ACP in the cytosol. b-ketoacyl synthetase (Iso-C16:0) (EC 2.3.1.179, 2.3.1.41), encoded by BPNJPA_01105.
- 18 H+ + 12 NADPH + 6 Malonyl-acyl-carrierprotein- + Fatty Acid (n-C5:0 ACP) → 6 CO2 + 6 H2O + 12 NADP + 6 ACP + heptadecanoyl-ACP (n-C17:0ACP) in the cytosol. b-ketoacyl synthetase (C17:0) (EC 2.3.1.179, 2.3.1.41), encoded by BPNJPA_01105.
- H+ + Malonyl-acyl-carrierprotein- → CO2 + Acetyl-ACP in the cytosol. MALONYL-ACPDECARBOX-RXN (EC 2.3.1.179, 2.3.1.41), encoded by BPNJPA_01105.
- H+ + Malonyl-acyl-carrierprotein- + Acetyl-ACP → CO2 + ACP + Acetoacetyl-ACP in the cytosol. Acyl-[acyl-carrier-protein]:malonyl-[acyl-carrier-protein] C-acyltransferase (decarboxylating) (EC 2.3.1.179, 2.3.1.41), encoded by BPNJPA_01105 or BPNJPA_01130.

Genes: BPNJPA_01105, BPNJPA_01130